Vitamin B6 metabolism in Oscillibacter sp. KLE 1728
Subsystem of . (ModelSEED/MicrobiomeNotebooks), a genome-scale metabolic model of Oscillibacter sp. KLE 1728. It holds 5 reactions and 4 genes.
The model file names no subsystems; reactions are grouped by the subsystem or pathway that their identifiers have in BiGG, VMH, KEGG or MetaCyc, so a group may be only a fragment of its pathway.

reaction | equation | compartment | EC | gene rule | PMID
ATP:pyridoxal 5'-phosphotransferase | ATP + Pyridoxal -> ADP + Pyridoxal phosphate + H+ | cytosol | 2.7.1.35 | NMLDCG_05605 | -
O-Phospho-4-hydroxy-L-threonine phospho-lyase (adding water) | H2O + 4-(Phosphonooxy)-threonine -> Phosphate + 4-Hydroxy-L-threonine | cytosol | 4.2.3.1 | NMLDCG_15245 or NMLDCG_17985 | -
ATP:pyridoxine 5'-phosphotransferase | ATP + Pyridoxol -> ADP + H+ + Pyridoxine phosphate | cytosol | 2.7.1.-, 2.7.1.35 | NMLDCG_05605 | -
ATP:pyridoxal 5'-phosphotransferase | ATP + PM -> ADP + H+ + Pyridoxamine phosphate | cytosol | 2.7.1.35 | NMLDCG_05605 | -
O-Phospho-4-hydroxy-L-threonine:2-oxoglutarate aminotransferase | 2-Oxoglutarate + 4-(Phosphonooxy)-threonine <-> L-Glutamate + 2-Oxo-3-hydroxy-4-phosphobutanoate | cytosol | 2.6.1.52 | NMLDCG_13580 | -